AGORA2 Escherichia coli KTE129: genome-scale metabolic model of Escherichia coli KTE129 (version 2.01)
AGORA2 reconstructs the metabolism of human-associated microbes: drafts from KBase/ModelSEED refined with the DEMETER pipeline (Heinken et al. 2023, PMID 36658342).

The model has 3551 reactions, 3083 metabolites and 1426 genes. Metabolites by compartment: cytosol 1987, extracellular space 548, periplasm 548.

Subsystems (reactions, genes):
- Transport, periplasmatic: 1134, 0
- Exchange/demand reaction: 568, 114
- Glycerophospholipid metabolism: 207, 80
- Drug metabolism: 182, 4
- Fatty acid synthesis: 132, 12
- Nucleotide interconversion: 82, 75
- Arginine and proline metabolism: 45, 73
- Cell wall biosynthesis: 39, 37
- Reactions with no subsystem: 39, 18
- Glycolysis/gluconeogenesis: 38, 72
- Pyruvate metabolism: 34, 78
- Xenobiotics metabolism: 34, 42
- Valine, leucine, and isoleucine metabolism: 33, 37
- Pentose phosphate pathway: 32, 49
- Pentose and glucuronate interconversions: 30, 56
- Lipopolysaccharide biosynthesis: 30, 34
- Methionine and cysteine metabolism: 29, 39
- Folate metabolism: 29, 33
- Ubiquinone and other terpenoid-quinone biosynthesis: 28, 18
- Fructose and mannose metabolism: 28, 61
- Citric acid cycle: 26, 48
- Starch and sucrose metabolism: 26, 28
- Flavonoid, isoflavonoid, and polyphenol metabolism: 23, 22
- Glycine, serine, alanine, and threonine metabolism: 23, 41
- Pyrimidine synthesis: 23, 22
- Fatty acid oxidation: 22, 25
- Glyoxylate and dicarboxylate metabolism: 21, 42
- Lysine metabolism: 21, 28
- Vitamin B12 metabolism: 20, 13
- Aminosugar metabolism: 20, 36
- NAD metabolism: 20, 30
- Terpenoid backbone biosynthesis: 20, 17
- Phenylalanine metabolism: 20, 25
- Biotin metabolism: 19, 13
- Tryptophan metabolism: 18, 28
- Peptide metabolism: 18, 9
- Pyrimidine catabolism: 16, 22
- Propanoate metabolism: 16, 32
- Purine catabolism: 16, 27
- Miscellaneous: 16, 29
- Vitamin B2 metabolism: 16, 24
- Histidine metabolism: 16, 19
- Vitamin B6 metabolism: 15, 21
- Sulfur metabolism: 15, 22
- Thiamine metabolism: 15, 24
- Galactose metabolism: 15, 23
- CoA synthesis: 13, 11
- Purine synthesis: 13, 14
- Glutathione metabolism: 12, 21
- Glutamate metabolism: 12, 21
- Sphingolipid metabolism: 12, 7
- Alanine and aspartate metabolism: 12, 17
- Butanoate metabolism: 11, 12
- Heme synthesis: 9, 11
- Inositol phosphate metabolism: 9, 9
- Ascorbate and aldarate metabolism: 8, 11
- Tyrosine metabolism: 8, 19
- Beta-alanine metabolism: 8, 20
- Urea cycle: 8, 18
- N-glycan degradation: 8, 8
- Nucleotide sugar metabolism: 7, 15
- Bile acid metabolism: 6, 2
- Others: 6, 8
- Methane metabolism: 5, 6
- Plant polysaccharide degradation: 5, 4
- Cholesterol metabolism: 5, 4
- O-glycan degradation: 5, 2
- Unassigned: 5, 6
- Aminobenzoate degradation: 4, 6
- Steroid metabolism: 4, 6
- Nucleotide salvage pathway: 4, 6
- Phenylpropanoid biosynthesis: 4, 2
- Squalene and cholesterol synthesis: 4, 9
- Primary amine metabolism: 4, 5
- Geraniol degradation: 4, 11
- Nitrogen metabolism: 4, 4
- Vitamin A metabolism: 4, 14
- Fluorobenzoate degradation: 3, 1
- Benzoate degradation: 3, 2
- Tetrahydrobiopterin metabolism: 3, 2
- Fatty acid biosynthesis: 3, 2
- Taurine and hypotaurine metabolism: 3, 10
- ROS detoxification: 3, 9
- Zeatin biosynthesis: 2, 2
- Toluene degradation: 2, 3
- Atrazine degradation: 2, 2
- Oxidative phosphorylation: 2, 3
- Biosynthesis of siderophore group nonribosomal peptides: 2, 4
- Diterpenoid biosynthesis: 2, 1
- tRNA Charging: 2, 3
- Bile acid synthesis: 2, 12
- Histone phosphorylation: 2, 6
- Limonene and pinene degradation: 2, 3
- Naphthalene degradation: 2, 4
- CoA catabolism: 2, 3
- Isoquinoline alkaloid biosynthesis: 2, 2
- Selenoamino acid metabolism: 2, 4
- Carbon fixation pathways in prokaryotes: 1, 4
- Glycine, serine and threonine metabolism: 1, 1
- Ether lipid metabolism: 1, 1
- Transport, extracellular: 1, 0
- C5-branched dibasic acid metabolism: 1, 2
- Nicotine degradation: 1, 1
- Heparan sulfate degradation: 1, 1
- Glycosphingolipid metabolism: 1, 2
- Arachidonic acid metabolism: 1, 2
- D-Arginine and D-ornithine metabolism: 1, 2
- Cyanoamino acid metabolism: 1, 3
- Lipoate metabolism: 1, 2
- Carbon fixation in photosynthetic organisms: 1, 1